HealthyGEM (ssbio/Alveolar-Macrophage): Phenylalanine, tyrosine and tryptophan biosynthesis
Organism: Homo sapiens
81 reactions and 87 genes.

reaction | equation | compartment | EC | gene rule | PMID
L-tryptophan:oxygen 2,3-oxidoreductase (decyclizing) | O2 + tryptophan => L-formylkynurenine | cytosol | 1.13.11.11, 1.13.11.52 | IDO1 or TDO2 | 10564724, 446865, 7514170
Formylkynurenine hydrolase | H2O + L-formylkynurenine => alanine + formylanthranilate + H+ | cytosol | 3.7.1.3 | KYNU | 11354681, 162555, 17334708, 1772066
L-Kynurenine,NADPH:oxygen oxidoreductase (3-hydroxylating) | 3-hydroxy-L-kynurenine + H2O + NADP+ <=> H+ + kynurenine + NADPH + O2 | cytosol | 1.14.13.9 | KMO | -
MAR04222 | AKG + kynurenine => 4-hydroxy-2-quinolinecarboxylic acid + glutamate + H2O | cytosol | 2.6.1.7 | KYAT3 or KYAT1 | 10756023
MAR04246 | 3-hydroxy-L-kynurenine + AKG <=> glutamate + H2O + xanthurenate | cytosol | 2.6.1.7 | KYAT3 or KYAT1 | 10559215, 8908429
L-Phenylalanine:2-oxoglutarate aminotransferase | AKG + phenylalanine <=> glutamate + phenylpyruvate | cytosol | 2.6.1.1, 2.6.1.5, 2.6.1.57 | GOT1 or GOT2 or TAT | -
Phenylpyruvate:oxygen oxidoreductase (hydroxylating,decarboxylating) | O2 + phenylpyruvate => 2-hydroxyphenylacetate + CO2 | cytosol | 1.13.11.27 | HPD | -
L-Kynurenine hydrolase | H2O + kynurenine => alanine + anthranilate + H+ | cytosol | 3.7.1.3 | KYNU | 12850267, 2243296, 2732805, 377059, 501446, 6027578, 6466295
3-Hydroxy-L-kynurenine hydrolase | 3-hydroxy-L-kynurenine + H2O => 3-hydroxyanthranilate + alanine | cytosol | 3.7.1.3 | KYNU | -
glutaryl-CoA:electron-transfer flavoprotein 2,3-oxidoreductase (decarboxylating) | FAD + glutaryl-CoA + H+ => CO2 + crotonyl-CoA + FADH2 | mitochondria | 1.3.8.6 | GCDH | 3081514
3-hydroxy-L-kynurenine:2-oxoglutarate aminotransferase | 3-hydroxy-L-kynurenine + AKG => 4-(2-amino-3-hydroxyphenyl)-2,4-dioxobutanoate + glutamate | cytosol | 2.6.1.7 | KYAT3 or KYAT1 | 1017797
L-tryptophan decarboxy-lyase | H+ + tryptophan => CO2 + tryptamine | cytosol | 4.1.1.28 | DDC | -
Tryptamine:oxygen oxidoreductase(deaminating) | H2O + O2 + tryptamine => H+ + H2O2 + indole-3-acetaldehyde + NH3 | cytosol | 1.4.3.4, 1.4.3.22 | AOC1 or MAOB or MAOA | -
Indole-3-acetaldehyde:NAD+ oxidoreductase | H2O + indole-3-acetaldehyde + NAD+ => 2 H+ + indoleacetate + NADH | cytosol | 1.2.1.3 | ALDH3A2 or ALDH2 or ALDH1B1 or ALDH9A1 or ALDH7A1 | -
5-hydroxy-L-tryptophan:oxygen 2,3-dioxygenase (indole-decyclizing) | 5-hydroxy-L-tryptophan + O2 => 5-hydroxy-N-formylkynurenine | cytosol | 1.13.11.52 | IDO1 | -
Aryl-formylamine amidohydrolase | 5-hydroxy-N-formylkynurenine + H2O => 5-hydroxykynurenine + formate + H+ | cytosol | 3.5.1.9 | AFMID | -
5-Hydroxykynurenamine decarboxy-lyase | 5-hydroxykynurenine + H+ => 5-hydroxykynurenamine + CO2 | cytosol | 4.1.1.28 | DDC | -
5-Hydroxykynurenamine:oxygen oxidoreductase(deaminating)(flavin-containing) | 5-hydroxykynurenamine + O2 => 4,6-dihydroxyquinoline + H+ + H2O2 + NH3 | cytosol | 1.4.3.4 | MAOB or MAOA | -
MAR06736 | salsolinol + SAM => H+ + N-methylsalsolinol + SAH | cytosol | 2.1.1.6 | COMT | 10556560, 8891913
MAR06738 | H2O + salsolinol-1-carboxylate <=> dopamine + pyruvate | cytosol | - | - | 10556560, 8891914
dopamine,ascorbate:oxygen oxidoreductase (beta-hydroxylating) | ascorbate + dopamine + O2 => dehydroascorbic acid + H2O + noradrenaline | cytosol | 1.14.17.1 | DBH | -
S-Adenosyl-L-methionine:phenylethanolamine N-methyltransferase | noradrenaline + SAM => adrenaline + H+ + SAH | cytosol | 2.1.1.28 | PNMT | -
4-[(1R)-1-Hydroxy-2-(methylamino)ethyl]-1,2-benzenediol:oxygen oxidoreductase(deaminating)(flavin-containing) | adrenaline + H2O + O2 => 3,4-dihydroxymandelaldehyde + H2O2 + methylamine | cytosol | 1.4.3.4 | MAOB or MAOA | -
3,4-Dihydroxymandelaldehyde:NAD+ oxidoreductase | 3,4-dihydroxymandelaldehyde + H2O + NAD+ => 3,4-dihydroxymandelate + 2 H+ + NADH | cytosol | 1.2.1.5 | ALDH3B1 or ALDH3A1 or ALDH3B2 or ALDH1A3 | 10424772, 11958479, 3466164
S-Adenosyl-L-methionine:catechol O-methyltransferase | 3,4-dihydroxymandelate + SAM <=> H+ + SAH + vanillylmandelate | cytosol | 2.1.1.6 | COMT | -
3,4-Dihydroxymandelaldehyde:NADP+ oxidoreductase | 3,4-dihydroxymandelaldehyde + H2O + NADP+ => 3,4-dihydroxymandelate + 2 H+ + NADPH | cytosol | 1.2.1.5 | ALDH3B1 or ALDH3A1 or ALDH3B2 or ALDH1A3 | 11790142, 12604221
3,4-dihydroxyphenylethyleneglycol:NAD+ oxidoreductase | 3,4-dihydroxymandelaldehyde + H+ + NADH <=> 3,4-dihydroxyphenylethyleneglycol + NAD+ | cytosol | 1.1.1.1 | ADH6 or ADH1A or ADH7 or ADH1B or ADH5 or ADH1C | -
S-Adenosyl-L-methionine:catechol O-methyltransferase | adrenaline + SAM => H+ + L-metanephrine + SAH | cytosol | 2.1.1.6 | COMT | -
L-Metanephrine:oxygen oxidoreductase (deaminating) (flavin-containing) | H2O + L-metanephrine + O2 => 3-methoxy-4-hydroxyphenylglycolaldehyde + H2O2 + methylamine | cytosol | 1.4.3.4 | MAOB or MAOA | -
3-Methoxy-4-hydroxyphenylglycolaldehyde:NAD+ oxidoreductase | 3-methoxy-4-hydroxyphenylglycolaldehyde + H2O + NAD+ => 2 H+ + NADH + vanillylmandelate | cytosol | 1.2.1.5 | ALDH3B1 or ALDH3A1 or ALDH3B2 or ALDH1A3 | 17379813, 18621017
3-Methoxy-4-hydroxyphenylglycolaldehyde:NADP+ oxidoreductase | 3-methoxy-4-hydroxyphenylglycolaldehyde + H2O + NADP+ => 2 H+ + NADPH + vanillylmandelate | cytosol | 1.2.1.5 | ALDH3B1 or ALDH3A1 or ALDH3B2 or ALDH1A3 | 17379813, 18621017
S-Adenosyl-L-methionine:catechol O-methyltransferase | noradrenaline + SAM => H+ + normetanephrine + SAH | cytosol | 2.1.1.6 | COMT | -
L-Normetanephrine:oxygen oxidoreductase (deaminating) (copper-containing) | H2O + normetanephrine + O2 => 3-methoxy-4-hydroxyphenylglycolaldehyde + H+ + H2O2 + NH3 | cytosol | 1.4.3.4 | MAOB or MAOA | -
4-[(1R)-2-Amino-1-hydroxyethyl]-1,2-benzenediol:oxygen oxidoreductase(deaminating)(flavin-containing) | H2O + noradrenaline + O2 => 3,4-dihydroxymandelaldehyde + H+ + H2O2 + NH3 | cytosol | 1.4.3.4 | MAOB or MAOA | -
4-(2-aminoethyl)-1,2-benzenediol:oxygen oxidoreductase(deaminating)(flavin-containing) | dopamine + H2O + O2 => 3,4-dihydroxyphenylacetaldehyde + H+ + H2O2 + NH3 | cytosol | 1.4.3.4, 1.4.3.6, 1.4.3.21, 1.4.3.22 | AOC1 or MAOB or AOC3 or AOC2 or MAOA | -
3,4-dihydroxyphenylacetaldehyde:NAD+ oxidoreductase | 3,4-dihydroxyphenylacetaldehyde + H2O + NAD+ => 3,4-dihydroxyphenylacetate + 2 H+ + NADH | cytosol | 1.2.1.5 | ALDH3B1 or ALDH3A1 or ALDH3B2 or ALDH1A3 | -
S-Adenosyl-L-methionine:catechol O-methyltransferase | 3,4-dihydroxyphenylacetate + SAM => H+ + homovanillate + SAH | cytosol | 2.1.1.6 | COMT | -
3,4-Dihydroxyphenylacetaldehyde:NADP+ oxidoreductase | 3,4-dihydroxyphenylacetaldehyde + H2O + NADP+ => 3,4-dihydroxyphenylacetate + 2 H+ + NADPH | cytosol | 1.2.1.5 | ALDH3B1 or ALDH3A1 or ALDH3B2 or ALDH1A3 | -
S-Adenosyl-L-methionine:catechol O-methyltransferase | dopamine + SAM => 3-methoxytyramine + H+ + SAH | cytosol | 2.1.1.6 | COMT | -
3-Methoxytyramine:oxygen oxidoreductase (deaminating) (copper-containing) | 3-methoxytyramine + H2O + O2 => 3-methoxy-4-hydroxyphenylacetaldehyde + H+ + H2O2 + NH3 | cytosol | 1.4.3.4 | MAOB or MAOA | -
3-Methoxy-4-hydroxyphenylacetaldehyde:NAD+ oxidoreductase | 3-methoxy-4-hydroxyphenylacetaldehyde + H2O + NAD+ => 2 H+ + homovanillate + NADH | cytosol | 1.2.1.5 | ALDH3B1 or ALDH3A1 or ALDH3B2 or ALDH1A3 | 17379813, 18621017
3-Methoxy-4-hydroxyphenylacetaldehyde:NADP+ oxidoreductase | 3-methoxy-4-hydroxyphenylacetaldehyde + H2O + NADP+ => 2 H+ + homovanillate + NADPH | cytosol | 1.2.1.5 | ALDH3B1 or ALDH3A1 or ALDH3B2 or ALDH1A3 | 1898068
MAR06808 | dopamine + H2O2 => dopamine-O-quinone + 2 H2O | cytosol | 1.11.1.7 | PRDX6 or EPX or PXDN or LPO | 9164836
MAR06811 | 5-S-glutathionyl-dopamine <=> dopamine-O-quinone + GSH | cytosol | 2.5.1.18 | GSTP1 or MGST2 or GSTZ1 or GSTM1 or GSTM5 or GSTM3 or MGST3 or GSTO1 or HPGDS or GSTM4 or GSTA4 or GSTA3 or GSTA5 or GSTK1 or GSTM2 or GSTA1 | 9164836, 10903891
MAR06813 | dopamine-O-quinone + H2O2 => dopaminochrome + H+ + 2 H2O | cytosol | 1.11.1.7, 1.11.1.8, 1.11.2.2 | MPO or TPO or PRDX6 or EPX or LPO | -
MAR06817 | dopaminochrome + H+ + NADPH <=> leukoaminochrome + NADP+ | cytosol | 1.6.5.5 | CRYZ | 9164836
MAR06883 | 5-S-glutathionyl-L-dopa <=> GSH + L-dopaquinone | cytosol | 2.5.1.18 | GSTP1 or MGST2 or GSTZ1 or GSTM1 or GSTM5 or GSTM3 or MGST3 or GSTO1 or HPGDS or GSTM4 or GSTA4 or GSTA3 or GSTA5 or GSTK1 or GSTM2 or GSTA1 | 10903891
MAR06875 | 2-carboxy-2,3-dihydro-5,6-dihydroxyindole + H+ <=> L-dopaquinone | cytosol | - | - | 11744399
MAR06740 | salsolinol-1-carboxylate => 1,2-dehydrosalsolinol + CO2 + 2 H+ | cytosol | 4.1.1.28 | DDC | 10556560, 8891913
MAR06849 | 3,5-diiodo-L-thyronine + NADPH <=> 3-monoiodo-L-thyronine + iodide + NADP+ | endoplasmic reticulum | 1.97.1.10 | DIO2 or DIO1 | -
MAR06841 | 3,5-diiodo-L-thyronine + iodide + NADP+ <=> NADPH + triiodothyronine | endoplasmic reticulum | 1.97.1.10 | DIO2 or DIO1 | -
L-Dopachrome delta7-delta2-isomerase | L-dopachrome => 5,6-dihydroxyindole-2-carboxylate | cytosol | 5.3.3.12 | DCT | -
L-phenylalanine:oxygen 2-oxidoreductase (decarboxylating) | O2 + phenylalanine => 2-phenylacetamide + CO2 + H2O | cytosol | 1.11.1.7 | PRDX6 or EPX or PXDN or LPO | -
L-phenylalanine,tetrahydrobiopterin:oxygen oxidoreductase(4-hydroxylating) | O2 + phenylalanine + tetrahydrobiopterin => 4alpha-hydroxytetrahydrobiopterin + tyrosine | cytosol | 1.14.16.1 | PAH | -
L-Tyrosine,tetrahydrobiopterin:oxygen oxidoreductase (3-hydroxylating) | O2 + tetrahydrobiopterin + tyrosine => dihydrobiopterin + H2O + L-dopa | cytosol | 1.14.16.2 | TH | -
MAR06730 | L-dopa + SAM => 3-O-methyldopa + H+ + SAH | cytosol | 2.1.1.6 | COMT | 12075857
3,4-Dihydroxy-L-phenylalanine carboxy-lyase | H+ + L-dopa => CO2 + dopamine | cytosol | 4.1.1.28 | DDC | -
L-Tyrosine:oxygen oxidoreductase | 2 H+ + O2 + tyrosine => H2O + L-dopa | cytosol | 1.14.18.1 | TYR | -
L-tyrosine:2-oxoglutarate aminotransferase | AKG + tyrosine => 4-hydroxyphenylpyruvate + glutamate | cytosol | 2.6.1.1, 2.6.1.5, 2.6.1.57 | GOT1 or GOT2 or TAT | 15865, 3207426, 4396841, 7719646, 7999802
4-Hydroxyphenylpyruvate:oxygen oxidoreductase (hydroxylating,decarboxylating) | 4-hydroxyphenylpyruvate + O2 => CO2 + homogentisate | cytosol | 1.13.11.27 | HPD | 2014797, 3037254, 4627454
Homogentisate:oxygen 1,2-oxidoreductase (decyclizing) | homogentisate + O2 => 4-maleylacetoacetate + H+ | cytosol | 1.13.11.5 | HGD | 7705358, 9244427
4-Maleylacetoacetate cis-trans-isomerase | 4-maleylacetoacetate => fumarylacetoacetate | cytosol | 5.2.1.2 | GSTZ1 | -
4-fumarylacetoacetate fumarylhydrolase | fumarylacetoacetate + H2O => acetoacetate + fumarate + H+ | cytosol | 3.7.1.2 | FAH | 8364576
L-tyrosine carboxy-lyase (tyramine-forming) | H+ + tyrosine => CO2 + tyramine | cytosol | 4.1.1.28 | DDC | -
tyramine:oxygen oxidoreductase(deaminating)(flavin-containing) | H2O + O2 + tyramine => 4-hydroxyphenylacetaldehyde + H+ + H2O2 + NH3 | cytosol | 1.4.3.4, 1.4.3.21 | AOC1 or MAOB or AOC3 or AOC2 or MAOA | -
4-hydroxyphenylacetaldehyde:NAD+ oxidoreductase | 4-hydroxyphenylacetaldehyde + H2O + NAD+ => 4-hydroxyphenylacetate + 2 H+ + NADH | cytosol | 1.2.1.5 | ALDH3B1 or ALDH3A1 or ALDH3B2 or ALDH1A3 | -
4-Hydroxyphenylacetaldehyde:NADP+ oxidoreductase | 4-hydroxyphenylacetaldehyde + H2O + NADP+ => 4-hydroxyphenylacetate + 2 H+ + NADPH | cytosol | 1.2.1.5 | ALDH3B1 or ALDH3A1 or ALDH3B2 or ALDH1A3 | -
L-Tyrosine,L-dopa:oxygen oxidoreductase | O2 + tyrosine => H2O + L-dopaquinone | cytosol | 1.14.18.1 | TYR | -
Phenylacetate:CoA ligase | ATP + CoA + phenylacetate => AMP + phenylacetyl-CoA + PPi | cytosol | - | - | -
phenylacetyl-CoA:glycine N-phenylacetyltransferase | glycine + phenylacetyl-CoA => CoA + H+ + phenylacetylglycine | cytosol | 2.3.1.13 | GLYAT | -
MAR06826 | 3,3-diiodo-L-thyronine + iodide + NADP+ <=> NADPH + triiodothyronine | cytosol | 1.97.1.10, 1.97.1.11 | DIO3 or DIO2 or DIO1 | -
3,3',5-triiodo-L-thyronine,iodide:acceptor oxidoreductase (iodinating) | iodide + NADP+ + triiodothyronine <=> NADPH + thyroxine | cytosol | 1.97.1.10 | DIO2 or DIO1 | -
MAR06829 | 3,3-diiodo-L-thyronine + PAPS => 3,3-diiodo-L-thyronine-4-O-sulfate + H+ + PAP | cytosol | 2.8.2.- | NDST1 or UST or CHST10 or CHST8 or SULT4A1 or CHST5 or HS6ST1 or NDST4 or CHST4 or CHST7 or HS2ST1 or NDST3 or NDST2 or SULT1B1 or CHST2 or GAL3ST4 or SULT1C2 | 10199779, 9463486, 8767510, 11397879, 12039030
MAR06831 | 3,3-diiodo-L-thyronine-4-O-sulfate + H2O => 3,3-diiodo-L-thyronine + H+ + sulfate | cytosol | 3.1.6.2 | STS | 8767510, 2765556, 7263841, 11861502, 3988241
MAR06834 | 3,3-diiodo-L-thyronine + iodide + NADP+ <=> NADPH + reverse triiodthyronine | cytosol | 1.97.1.10 | DIO2 or DIO1 | -
MAR06838 | PAPS + reverse triiodthyronine => 3,5,3-triiodothyronine-4-sulfate + H+ + PAP | cytosol | 2.8.2.- | SULT1B1 or SULT1C2 | 10199779, 9463486, 8767510, 11397879, 12039030
MAR06839 | 3,5,3-triiodothyronine-4-sulfate + H2O => H+ + reverse triiodthyronine + sulfate | cytosol | 3.1.6.2 | STS | 3988241, 8767510, 2765556, 7263841, 11861502
MAR06844 | 3,5-diiodo-L-thyronine + PAPS => 3,5-diiodo-L-thyronine-4-O-sulfate + H+ + PAP | cytosol | 2.8.2.- | SULT1B1 or SULT1C2 | 10199779, 9463486, 8767510, 11397879, 12039030
MAR06845 | 3,5-diiodo-L-thyronine-4-O-sulfate + H2O => 3,5-diiodo-L-thyronine + H+ + sulfate | cytosol | 3.1.6.2 | STS | 3988241, 8767510, 2765556, 7263841, 11861502
MAR06850 | 3-monoiodo-L-thyronine + PAPS => 3-monoiodo-L-thyronine-4-O-sulfate + H+ + PAP | cytosol | 2.8.2.- | SULT1B1 or SULT1C2 | 10199779, 9463486, 8767510, 11397879, 12039030
MAR06851 | 3-monoiodo-L-thyronine-4-O-sulfate + H2O => 3-monoiodo-L-thyronine + H+ + sulfate | cytosol | 3.1.6.2 | STS | 3988241, 8767510, 2765556, 7263841, 11861502

Genes: IDO1, TDO2, KYNU, KMO, KYAT3, KYAT1, GCDH, DDC, AOC1, MAOB, MAOA, ALDH3A2, ALDH2, ALDH1B1, ALDH9A1, ALDH7A1, AFMID, GOT1, GOT2, TAT, HPD, TH, TYR, COMT, DBH, PNMT, ALDH3B1, ALDH3A1, ALDH3B2, ALDH1A3, ADH6, ADH1A, ADH7, ADH1B, ADH5, ADH1C, AOC3, AOC2, HGD, GSTZ1, FAH, PRDX6, EPX, PXDN, LPO, GSTP1, MGST2, GSTM1, GSTM5, GSTM3, MGST3, GSTO1, HPGDS, GSTM4, GSTA4, GSTA3, GSTA5, GSTK1, GSTM2, GSTA1, MPO, TPO, CRYZ, DIO3, DIO2, DIO1, NDST1, UST, CHST10, CHST8, SULT4A1, CHST5, HS6ST1, NDST4, CHST4, CHST7, HS2ST1, NDST3, NDST2, SULT1B1, CHST2, GAL3ST4, SULT1C2, STS, DCT, PAH, GLYAT